output (mishakula-group/BioEMMA_article): pectin degradation II
Organism: an organism or community that the file does not name
5 reactions and 2 genes.

- Glucuronate <-> D-Fructuronate in the cytosol. D-glucuronate aldose-ketose-isomerase (EC 5.3.1.12), encoded by GJPNBCKF_01904.
- beta-D-Glucuronic acid <-> D-Fructuronate in the cytosol. D-glucuronate aldose-ketose-isomerase (EC 5.3.1.12), encoded by GJPNBCKF_01904.
- D-Galacturonate <-> D-Tagaturonate in the cytosol. D-Galacturonate aldose-ketose-isomerase (EC 5.3.1.12), encoded by GJPNBCKF_01904.
- galacturonate <-> D-Tagaturonate in the cytosol. D-Galacturonate aldose-ketose-isomerase (EC 5.3.1.12), encoded by GJPNBCKF_01904.
- 3 H2O + Methylesterified-homogalacturonan-c0 -> 3 H+ + 3 Methanol + 1-4-alpha-D-galacturonosyl in the cytosol. RXN-2102 (EC 3.1.1.11), encoded by GJPNBCKF_00631.